One subsystem of bin_007 (David-Lee86/min-com-choc), a genome-scale metabolic model of an organism or community that the file does not name: 3 reactions and 1 gene.

1. RG-lyase
   a rhamnogalacturonan type I + H2O → [rhamnogalacturonan I oligosaccharide]-α-L-rhamnose + 4-deoxy-4,5-unsaturated α-D-galactopyranosyluronate-[rhamnogalacturonan I oligosaccharide]  (cytosol)
   Genes: bin_007_contig14_216505_218403_-

2. YesX
   4-deoxy-4,5-unsaturated α-D-galactopyranosyluronate-[rhamnogalacturonan I oligosaccharide] → 2-O-(4-deoxy-β-L-threo-hex-4-enopyranuronosyl)-α-L-rhamnopyranose + α-D-galacturonate-[rhamnogalacturonan I oligosaccharide]  (cytosol)

3. 2-O-(4-deoxy-beta-L-threo-hex-4-enopyranuronosyl)-alpha-L-rhamnopyranose hydrolase
   2-O-(4-deoxy-β-L-threo-hex-4-enopyranuronosyl)-α-L-rhamnopyranose + H2O → 4-deoxy-L-threo-hex-4-enopyranuronate + L-Rhamnose  (cytosol)

Subsystem: rhamnogalacturonan type I degradation II (bacteria)